B_animalis_subsp_lactis_BL_04 (behzadk/ParaGEM): Alternate Carbon Metabolism
Organism: an organism or community that the file does not name
48 reactions and 39 genes.
The model file names no subsystems; reactions are grouped by the subsystem or pathway that their identifiers have in BiGG, VMH, KEGG or MetaCyc, so a group may be only a fragment of its pathway.

1. S-Propane-1,2-diol facilitated transport
   (S)-Propane-1,2-diol [extracellular space] <=> (S)-Propane-1,2-diol [cytosol]

2. Alpha-amylase
   1,4-alpha-D-glucan => Maltohexaose  (cytosol)
   Genes: ACS46313_1

3. Amylomaltase (maltohexaose), EC 2.4.1.25
   Maltose + Maltohexaose => D-Glucose + Maltoheptaose  (cytosol)
   Genes: ACS45756_1 or ACS46908_1

4. Xylose isomerase, EC 5.3.1.5
   D-Glucose <=> D-Fructose  (cytosol)
   Genes: ACS45886_1

5. Hexokinase (D-fructose:ATP), EC 2.7.1.4
   ATP + D-Fructose => ADP + D-Fructose 6-phosphate + H+  (cytosol)
   Genes: ACS46533_1

6. D-fructose 6-phosphate phosphatase
   D-Fructose 6-phosphate + H2O => D-Fructose + Phosphate  (cytosol)
   Genes: ACS45905_1 or ACS46210_1

7. Mannose-6-phosphate isomerase, EC 5.3.1.8
   D-Mannose 6-phosphate <=> D-Fructose 6-phosphate  (cytosol)
   Genes: ACS45828_1

8. Maltodextrin glucosidase (maltoheptaose), EC 3.2.1.20
   H2O + Maltoheptaose => D-Glucose + Maltohexaose  (cytosol)
   Genes: ACS46928_1

9. Maltodextrin glucosidase (maltohexaose), EC 3.2.1.20
   H2O + Maltohexaose => D-Glucose + Maltopentaose  (cytosol)
   Genes: ACS46928_1

10. Amylomaltase (maltopentaose), EC 2.4.1.25
   Maltose + Maltopentaose => D-Glucose + Maltohexaose  (cytosol)
   Genes: ACS45756_1 or ACS46908_1

11. Maltodextrin glucosidase (maltopentaose), EC 3.2.1.74
   H2O + Maltopentaose => D-Glucose + Maltotetraose  (cytosol)
   Genes: ACS46928_1

12. Amylomaltase (maltotetraose), EC 2.4.1.25
   Maltose + Maltotetraose => D-Glucose + Maltopentaose  (cytosol)
   Genes: ACS45756_1 or ACS46908_1

13. Maltodextrin glucosidase (maltotetraose)
   H2O + Maltotetraose => D-Glucose + Maltotriose  (cytosol)
   Genes: ACS46928_1

14. Amylomaltase (maltotriose), EC 2.4.1.25
   Maltose + Maltotriose => D-Glucose + Maltotetraose  (cytosol)
   Genes: ACS45756_1 or ACS46908_1

15. Maltodextrin glucosidase (maltotriose), EC 3.2.1.20
   H2O + Maltotriose => D-Glucose + Maltose  (cytosol)
   Genes: ACS46928_1

16. Adenosine hydrolase, EC 3.2.2.8
   Adenosine + H2O => Adenine + D-Ribose  (cytosol)
   Genes: ACS46600_1

17. Ribokinase, EC 2.7.1.15
   ATP + D-Ribose => ADP + H+ + Alpha-D-Ribose 5-phosphate  (cytosol)
   Genes: ACS46847_1

18. Ribose 5-phosphate phosphatase
   H2O + Alpha-D-Ribose 5-phosphate => Phosphate + D-Ribose  (cytosol)
   Genes: ACS45905_1 or ACS46210_1

19. L-arabinose isomerase, EC 5.3.1.4
   L-Arabinose <=> L-Ribulose  (cytosol)
   Genes: ACS45464_1

20. L-ribulokinase (L-ribulose), EC 2.7.1.16
   ATP + L-Ribulose => ADP + H+ + L-Ribulose 5-phosphate  (cytosol)
   Genes: ACS45462_1

21. L-ribulose-phosphate 4-epimerase, EC 5.1.3.4
   L-Ribulose 5-phosphate <=> D-Xylulose 5-phosphate  (cytosol)
   Genes: ACS45463_1

22. Cytidine hydrolase, EC 3.2.2.8
   Cytidine + H2O => Cytosine + D-Ribose  (cytosol)
   Genes: ACS46600_1 or ACS46786_1 or ACS46849_1

23. Beta-fructofuranosidase, EC 3.2.1.26
   H2O + Sucrose 6-phosphate => D-Fructose + D-Glucose 6-phosphate  (cytosol)
   Genes: ACS46597_1

24. Phosphoglucomutase, EC 5.4.2.5
   D-Glucose 1-phosphate <=> D-Glucose 6-phosphate  (cytosol)
   Genes: ACS45806_1 or ACS46110_1 or ACS46675_1 or ACS46894_1

25. Glycerol-3-phosphatase, EC 3.1.3.21
   Glycerol 3-phosphate + H2O => Glycerol + Phosphate  (cytosol)
   Genes: ACS45905_1 or ACS46210_1

26. Glycerol dehydrogenase, EC 1.1.1.6
   Glycerol + Nicotinamide adenine dinucleotide => Dihydroxyacetone + H+ + Nicotinamide adenine dinucleotide - reduced  (cytosol)
   Genes: ACS45956_1

27. A-galactosidase (melibiose), EC 3.2.1.22
   H2O + Melibiose => D-Galactose + D-Glucose  (cytosol)
   Genes: ACS46936_1

28. Galactokinase, EC 2.7.1.6
   ATP + D-Galactose <=> ADP + Alpha-D-Galactose 1-phosphate + H+  (cytosol)
   Genes: ACS46700_1

29. Hydroxypyruvate reductase (NADH), EC 1.1.1.81
   H+ + Hydroxypyruvate + Nicotinamide adenine dinucleotide - reduced => (R)-Glycerate + Nicotinamide adenine dinucleotide  (cytosol)
   Genes: ACS45753_1

30. Acetyl-CoA:hexanoate-CoA transferase, EC 2.8.3.8
   Acetyl-CoA + Hexanoate (n-C6:0) => Acetate + Hexanoyl-CoA (n-C6:0CoA)  (cytosol)

31. B-galactosidase, EC 3.2.1.23
   H2O + Lactose => D-Galactose + D-Glucose  (cytosol)
   Genes: ACS45449_1 or ACS45855_1 or ACS45863_1 or ACS46892_1

32. B-galactosidase, EC 3.2.1.23
   H2O + Lactose => D-Galactose + D-Glucose  (periplasm)
   Genes: ACS46892_1

33. 2-methylcitrate dehydratase, EC 4.2.1.79
   2-Methylcitrate => Cis-2-Methylaconitate + H2O  (cytosol)

34. 2-methylisocitrate dehydratase, EC 4.2.1.99
   Cis-2-Methylaconitate + H2O <=> Methylisocitrate  (cytosol)
   Genes: ACS46490_1

35. 2-Oxobutanoate formate lyase, EC 2.3.1.54
   2-Oxobutanoate + Coenzyme A => Formate + Propanoyl-CoA  (cytosol)
   Genes: ACS46439_1 or (ACS46438_1 and ACS46439_1)

36. Formyl-CoA Transferase, EC 2.8.3.16
   Formyl-CoA + Oxalate <=> Formate + Oxalyl-CoA  (cytosol)
   Genes: ACS46796_1

37. Oxalyl-CoA decarboxylase, EC 4.1.1.8
   H+ + Oxalyl-CoA => CO2 + Formyl-CoA  (cytosol)
   Genes: ACS46800_1

38. Pyruvate synthase
   2-Oxobutanoate + Coenzyme A + Ferredoxin (oxidized form 4:2) <=> CO2 + H+ + Propanoyl-CoA + Ferredoxin (reduced form 4:2)  (cytosol)

39. 4-methyl-2-oxopentaoate dehydrogenase (ferredoxin)
   4-Methyl-2-oxopentanoate + Coenzyme A + Ferredoxin (oxidized form 4:2) <=> CO2 + H+ + Isovaleryl-CoA + Ferredoxin (reduced form 4:2)  (cytosol)

40. Phosphate acetyltransferase, EC 2.3.1.8
   Phosphate + Propanoyl-CoA => Coenzyme A + Propanoyl phosphate  (cytosol)
   Genes: ACS46333_1

41. Propionate kinase, EC 2.7.2.15
   ADP + Propanoyl phosphate <=> ATP + Propionate (n-C3:0)  (cytosol)
   Genes: ACS46334_1

42. Acetate-CoA ligase (ADP-forming), EC 6.2.1.13
   ATP + Coenzyme A + Propionate (n-C3:0) => ADP + Phosphate + Propanoyl-CoA  (cytosol)

43. Sucrose hydrolyzing enzyme, EC 3.2.1.48
   H2O + Sucrose => D-Fructose + D-Glucose  (cytosol)
   Genes: ACS46597_1 or ACS46928_1

44. Trehalose-6-phosphate hydrolase, EC 3.2.1.93
   H2O + Alpha,alpha'-Trehalose 6-phosphate => D-Glucose 6-phosphate + D-Glucose  (cytosol)
   Genes: ACS46805_1 or ACS46928_1

45. UDPglucose 4-epimerase, EC 5.1.3.2
   UDPglucose <=> UDPgalactose  (cytosol)
   Genes: ACS45840_1

46. Uridine hydrolase, EC 3.2.2.3
   H2O + Uridine => D-Ribose + Uracil  (cytosol)
   Genes: ACS46786_1 or ACS46849_1

47. Xylose isomerase, EC 5.3.1.5
   D-Xylose <=> D-Xylulose  (cytosol)
   Genes: ACS45886_1

48. Xylulokinase, EC 2.7.1.17
   ATP + D-Xylulose => ADP + H+ + D-Xylulose 5-phosphate  (cytosol)
   Genes: ACS45896_1

Genes: ACS46313_1, ACS46600_1, ACS45756_1, ACS46908_1, ACS45464_1, ACS46786_1, ACS46849_1, ACS45905_1, ACS46210_1, ACS46597_1, ACS46796_1, ACS46700_1, ACS46936_1, ACS45956_1, ACS46533_1, ACS45753_1, ACS45449_1, ACS45855_1, ACS45863_1, ACS46892_1, ACS45828_1, ACS46490_1, ACS46928_1, ACS46439_1, ACS46438_1, ACS46800_1, ACS45806_1, ACS46110_1, ACS46675_1, ACS46894_1, ACS46334_1, ACS46333_1, ACS46847_1, ACS45462_1, ACS45463_1, ACS46805_1, ACS45840_1, ACS45886_1, ACS45896_1